Lactobacillus paracasei subsp. paracasei Lpp228 (Tjmoutinho/Lactobacillus), a genome-scale metabolic model of Lacticaseibacillus paracasei subsp. paracasei Lpp228: subsystems with one or two reactions
The model file names no subsystems; reactions are grouped by the subsystem or pathway that their identifiers have in BiGG, VMH, KEGG or MetaCyc, so a group may be only a fragment of its pathway.

Biosynthesis of siderophore group nonribosomal peptides
- H2O + Isochorismate => Pyruvate + 2,3-Dihydroxy-2,3-dihydrobenzoate in the cytosol. Isochorismate pyruvate-hydrolase (EC 3.3.2.1), encoded by 1256205_._3_._peg_._194.

Limonene and pinene degradation
- H2O + NAD + trans-2-Methyl-5-isopropylhexa-2,5-dienal <=> NADH + 2 H+ + trans-2-Methyl-5-isopropylhexa-2,5-dienoic acid in the cytosol. trans-2-Methyl-5-isopropylhexa-2,5-dienal dehydrogenase (EC 1.2.1.-), encoded by 1256205_._3_._peg_._425.
- H2O + NAD + cis-2-Methyl-5-isopropylhexa-2,5-dienal <=> NADH + 2 H+ + cis-2-Methyl-5-isopropylhexa-2,5-dienoic acid in the cytosol. cis-2-Methyl-5-isopropylhexa-2,5-dienal dehydrogenase (EC 1.2.1.-), encoded by 1256205_._3_._peg_._425.

S-adenosyl-L-methionine cycle I
- S-Ribosylhomocysteine => Homocysteine + 4-5-dihydroxy-2-3-pentanedione in the cytosol. S-ribosylhomocysteine lyase (EC 4.4.1.21), encoded by 1256205_._3_._peg_._2070.

superpathway of purines degradation in plants
- H2O + H+ + Guanosine <=> NH3 + Xanthosine in the cytosol. Guanosine aminohydrolase (EC 3.5.4.15), encoded by 1256205_._3_._peg_._2763.

glycerol-3-phosphate to cytochrome bo oxidase electron transfer
- Glycerol-3-phosphate + Ubiquinone-8 => Glycerone-phosphate + Ubiquinol-8 in the cytosol. sn-glycerol 3-phosphate:ubiquinone-8 oxidoreductase (EC 1.1.5.3, 1.1.99.5), encoded by 1256205_._3_._peg_._2166.
- Glycerol-3-phosphate + 2-Demethylmenaquinone 8 <=> Glycerone-phosphate + 2-Demethylmenaquinol 8 in the cytosol. anaerobic glycerol-3-phosphate dehydrogenase (EC 1.1.5.3, 1.1.99.5), encoded by 1256205_._3_._peg_._2166.

superpathway of (Kdo)2-lipid A biosynthesis
- D-Arabinose5-phosphate <=> D-Ribulose5-phosphate in the cytosol. D-arabinose-5-phosphate aldose-ketose-isomerase (EC 5.3.1.13), encoded by 1256205_._3_._peg_._885.

(aminomethyl)phosphonate degradation
- H2O + PPi => 2 Phosphate + H+ in the cytosol. diphosphate phosphohydrolase (EC 3.6.1.1), encoded by 1256205_._3_._peg_._2449 or 1256205_._3_._peg_._2589.

Phosphonate and phosphinate metabolism
- CTP + Ciliatine <=> PPi + H+ + CMPciliatine in the cytosol. CTP:ethanolamine-phosphate cytidylyltransferase (EC 2.7.7.14), encoded by 1256205_._3_._peg_._2256.

2-deoxy-D-glucose 6-phosphate degradation
- NAD + 2-Deoxy-D-gluconate <=> NADH + H+ + 3-Dehydro-2-deoxy-D-gluconate in the cytosol. 2-deoxy-D-gluconate 3-dehydrogenase (EC 1.1.1.125), encoded by 1256205_._3_._peg_._886.

pyruvate fermentation to opines
- H2O + NAD + beta-Alanopine <=> NADH + Pyruvate + H+ + beta-Alanine in the cytosol. N-(D-1-carboxyethyl)-beta-alanine:NAD+ oxidoreductase (beta-alanine-forming) (EC 1.5.1.26), encoded by 1256205_._3_._peg_._1420.

Phenylalanine metabolism
- NAD + CoA + Acetaldehyde <=> NADH + Acetyl-CoA + H+ in the cytosol. acetaldehyde:NAD+ oxidoreductase (CoA-acetylating) (EC 1.2.1.10), encoded by 1256205_._3_._peg_._2077.
- 2-Oxoglutarate + L-Phenylalanine <=> L-Glutamate + Phenylpyruvate in the cytosol. L-Phenylalanine:2-oxoglutarate aminotransferase (EC 2.6.1.1, 2.6.1.5, 2.6.1.57), encoded by (1256205_._3_._peg_._1150 or 1256205_._3_._peg_._2326) or (1256205_._3_._peg_._1854 or 1256205_._3_._peg_._1855 or 1256205_._3_._peg_._1856 or 1256205_._3_._peg_._2761).

Fatty Acid Degradation
- 2 Acetyl-CoA <=> CoA + Acetoacetyl-CoA in the cytosol. Acetyl-CoA:acetyl-CoA C-acetyltransferase (EC 2.3.1.9), encoded by 1256205_._3_._peg_._973 or 1256205_._3_._peg_._973.
- NAD + 1-Alcohol <=> NADH + H+ + RCHO in the cytosol. primary_alcohol:NAD+ oxidoreductase (EC 1.1.1.1, 1.1.1.71), encoded by 1256205_._3_._peg_._1203 or 1256205_._3_._peg_._1245 or 1256205_._3_._peg_._2077.

Steroid biosynthesis
- S-Adenosyl-L-methionine + Cycloartenol <=> S-Adenosyl-homocysteine + H+ + 24-Methylenecycloartanol in the cytosol. rxn07312 (EC 2.1.1.41), encoded by 1256205_._3_._peg_._1421.
- S-Adenosyl-L-methionine + Zymosterol <=> S-Adenosyl-homocysteine + H+ + Fecosterol in the cytosol. S-Adenosyl-L-methionine:zymosterol C-methyltransferase (EC 2.1.1.41), encoded by 1256205_._3_._peg_._1421.

fructan biosynthesis
- 2 Sucrose <=> D-Glucose + 1F-beta-D-Fructosylsucrose in the cytosol. sucrose:sucrose 1'-beta-D-fructosyltransferase (EC 2.4.1.99), encoded by 1256205_._3_._peg_._206 or 1256205_._3_._peg_._990.

glycerol degradation I
- Glycerol [cytosol] <=> Glycerol [extracellular]. glycerol transport in/out via diffusion reversible, encoded by 1256205_._3_._peg_._1461 or 1256205_._3_._peg_._2167.

citrate lyase activation
- ATP + Dephospho-CoA <=> Adenine + 2'-(5''-triphosphoribosyl)-3'-dephospho-CoA in the cytosol. ATP:3'-dephospho-CoA 5-triphosphoribosyltransferase (EC 2.4.2.52, 2.7.8.25), encoded by 1256205_._3_._peg_._2551.

Clavulanic acid biosynthesis
- L-Arginine + Glyceraldehyde3-phosphate <=> Phosphate + H+ + L-N2-(2-Carboxyethyl)arginine in the cytosol. rxn03762 (EC 2.5.1.66), encoded by 1256205_._3_._peg_._818.

Synthesis and degradation of ketone bodies
- H2O + Acetyl-CoA + Acetoacetyl-CoA => CoA + H+ + HMG-CoA in the cytosol. acetyl-CoA:acetoacetyl-CoA C-acetyltransferase (thioester-hydrolysing, carboxymethyl-forming) (EC 2.3.3.10, 4.1.3.5), encoded by 1256205_._3_._peg_._971.

Arachidonic acid metabolism
- 2 GSH + 15(S)-HPETE <=> H2O + Oxidized glutathione + 15(S)-HETE in the cytosol. Glutathione: 15-HPETE oxidoreductase (EC 1.11.1.9), encoded by 1256205_._3_._peg_._1940.
- 2 GSH + 5(S)-HPETE <=> H2O + Oxidized glutathione + 5-HETE in the cytosol. Glutathione: 5-HPETE oxidoreductase (EC 1.11.1.9), encoded by 1256205_._3_._peg_._1940.

Ether lipid metabolism
- CMP + 2 H+ + Plasmenylethanolamine <=> CDPethanolamine + 1-Alkenyl-2-acylglycerol in the cytosol. rxn07261 (EC 2.7.8.1), encoded by 1256205_._3_._peg_._1108.
- CDPethanolamine + 1-Alkyl-2-acylglycerol <=> CMP + 2 H+ + 1-Alkyl-2-acylglycerophosphoethanolamine in the cytosol. CDPethanolamine:1-alkyl-2-acylglycerol ethanolaminephosphotransferase (EC 2.7.8.1), encoded by 1256205_._3_._peg_._1108.

Lipoic acid metabolism
- ATP + Lipoate <=> PPi + Lipoyl-AMP in the cytosol. ATP:lipoate adenylyltransferase (EC 2.7.7.63), encoded by 1256205_._3_._peg_._1758.

succinoglycan biosynthesis
- UDP-galactose + Undecaprenylphosphate <=> UMP + alpha-D-Galactosyl-diphosphoundecaprenol in the cytosol. UDP galactose:undecaprenyl-phosphate galactose phosphotransferase (EC 2.7.8.6), encoded by 1256205_._3_._peg_._1545.

Selenocompound metabolism
- H+ + Selenophosphate + L-Seryl-tRNA(Sec) <=> Phosphate + L-Selenocysteinyl-tRNA(Sec) in the cytosol. selenophosphate:L-seryl-tRNASec selenium transferase (EC 2.9.1.1), encoded by 1256205_._3_._peg_._1053 or 1256205_._3_._peg_._1295.

superoxide radicals degradation
- 2 H+ + 2 O2- => O2 + H2O2 in the cytosol. Superoxide:superoxide oxidoreductase (EC 1.15.1.1), encoded by 1256205_._3_._peg_._1806.

Polycyclic aromatic hydrocarbon degradation
- H2O + NAD + 1-Hydroxy-2-naphthaldehyde <=> NADH + 2 H+ + 1-Hydroxy-2-naphthoate in the cytosol. rxn03921 (EC 1.2.1.-), encoded by 1256205_._3_._peg_._425.
- H2O + NAD + o-Formylbenzoic acid <=> NADH + 2 H+ + Phthalate in the cytosol. 2-formylbenzoate:NAD+ oxidoreductase (EC 1.2.1.78), encoded by 1256205_._3_._peg_._425.

Lysine degradation
- 2-Oxo-6-aminocaproate => H2O + H+ + delta1-Piperideine-2-carboxylate in the cytosol. 6-Amino-2-oxohexanoate cyclation, no gene assigned.
- H2O + NADP + Lysopine <=> NADPH + Pyruvate + L-Lysine + H+ in the cytosol. N2-(D-1-carboxylethyl)-L-lysine:NADP+ oxidoreductase (L-lysine-forming) (EC 1.5.1.16), encoded by 1256205_._3_._peg_._993.

Flavone and flavonol biosynthesis
- S-Adenosyl-L-methionine + Apigenin <=> S-Adenosyl-homocysteine + H+ + Acacetin in the cytosol. S-Adenosyl-L-methionine:5,7,4'-trihydroxyflavone 4'-O-methyltransferase (EC 2.1.1.75), encoded by 1256205_._3_._peg_._2002.

rubber biosynthesis
- Isopentenyldiphosphate + Farnesyldiphosphate => PPi + H+ + trans,trans,cis-Geranylgeranyl diphosphate in the cytosol. Farnesyl diphosphate:Isopentenyl diphosphate farnesyl cistransferase (EC 2.5.1.-), encoded by 1256205_._3_._peg_._2587.

Nitrogen metabolism
- H2O + NADP + Nitrite <=> NADPH + H+ + Nitrate in the cytosol. nitrite:NADP+ oxidoreductase (EC 1.7.1.2, 1.7.1.3), encoded by 1256205_._3_._peg_._1907.

sophoraflavanone G biosynthesis
- DMAPP + Leachianone G <=> PPi + H+ + Sophoraflavanone G in the cytosol. dimethylallyl-diphosphate:leachianone-G 2''-dimethylallyltransferase (EC 2.5.1.71), encoded by 1256205_._3_._peg_._1981.

glycerol degradation V
- Phosphoenolpyruvate + Glycerone <=> Pyruvate + Glycerone-phosphate in the cytosol. Phosphoenolpyruvate:glycerone phosphotransferase (EC 2.7.1.121), encoded by 1256205_._3_._peg_._67 or 1256205_._3_._peg_._67 or 1256205_._3_._peg_._66 or 1256205_._3_._peg_._65.

heterolactic fermentation
- NAD + 6-Phospho-D-gluconate <=> NADH + CO2 + D-Ribulose5-phosphate in the cytosol. rxn11040 (EC 1.1.1.343, 1.1.1.44), encoded by 1256205_._3_._peg_._2262 or 1256205_._3_._peg_._642.

ATP biosynthesis
- ADP [cytosol] + Phosphate [cytosol] + 4 H+ [extracellular] <=> H2O [cytosol] + ATP [cytosol] + 3 H+ [cytosol]. F(1)-ATPase (EC 3.6.3.14, 7.1.2.2), encoded by 1256205_._3_._peg_._2545 and 1256205_._3_._peg_._2546 and 1256205_._3_._peg_._2835 and 1256205_._3_._peg_._2836.

D-Alanine metabolism
- L-Alanine <=> D-Alanine in the cytosol. alanine racemase (EC 5.1.1.1), encoded by 1256205_._3_._peg_._808 or 1256205_._3_._peg_._628.
- ATP + 2 D-Alanine => ADP + Phosphate + H+ + Ala-Ala in the cytosol. D-AlanineD-Alanine ligase (ADP-forming) (EC 6.3.2.4), no gene assigned.

Lipopolysaccharide biosynthesis
- CTP + KDO => PPi + H+ + CMP-KDO in the cytosol. CTP:3-deoxy-D-manno-octulosonate cytidylyltransferase (EC 2.7.7.38), encoded by 1256205_._3_._peg_._2586.

superpathway of methylglyoxal degradation
- D-Lactate + Ubiquinone-8 => Pyruvate + Ubiquinol-8 in the cytosol. D-lactate dehydrogenase (EC 1.1.-.-, 1.1.2.4, 1.1.5.-), encoded by 1256205_._3_._peg_._1151 or 1256205_._3_._peg_._388.

dibenzothiophene desulfurization
- H2O + 2'-Hydroxybiphenyl-2-sulfinate <=> Sulfite + 2-Biphenylol in the cytosol. 2'-hydroxybiphenyl-2-sulfinate sulfohydrolase (EC 3.13.1.3), encoded by 1256205_._3_._peg_._1058.

lactose degradation II
- H2O + 3-Ketolactose <=> beta-D-Glucose + 3-Keto-beta-D-galactose in the cytosol. 3-Ketolactose galactohydrolase (EC 3.2.1.23), encoded by 1256205_._3_._peg_._761.

Carotenoid biosynthesis
- Violaxanthin <=> Neoxanthin in the cytosol. violaxanthin-neoxanthin isomerase (epoxide-opening) (EC 5.3.99.9), encoded by 1256205_._3_._peg_._2732 or 1256205_._3_._peg_._2899.
- 9'-cis-Neoxanthin <=> 9-cis-Violaxanthin in the cytosol. violaxanthin-neoxanthin isomerase (epoxide-opening) (EC 5.3.99.9), encoded by 1256205_._3_._peg_._2732 or 1256205_._3_._peg_._2899.

Cyanoamino acid metabolism
- (Z)-Phenylacetaldehyde oxime <=> H2O + Benzyl cyanide in the cytosol. (Z)-phenylacetaldehyde-oxime hydro-lyase (EC 4.99.1.7), encoded by 1256205_._3_._peg_._808.

ophiobolin F biosynthesis
- Isopentenyldiphosphate + Geranylgeranyl diphosphate => PPi + H+ + pendp in the cytosol. geranylgeranyl-diphosphate:isopentenyl-diphosphate transtransferase (EC 2.5.1.81), encoded by (1256205_._3_._peg_._2915 or 1256205_._3_._peg_._701 or 1256205_._3_._peg_._702) or 1256205_._3_._peg_._700.

Metabolism of xenobiotics by cytochrome P450
- NADH + H+ + Chloral hydrate <=> H2O + NAD + Trichloroethanol in the cytosol. Trichloroethanol:NAD+ oxidoreductase (EC 1.1.1.1), encoded by 1256205_._3_._peg_._1203 or 1256205_._3_._peg_._1245 or 1256205_._3_._peg_._2077.

Glycosphingolipid biosynthesis - ganglio series
- CMP-N-acetylneuraminate + GM3 <=> CMP + H+ + GD3 in the cytosol. CMP-N-acetylneuraminate:alpha-N-acetylneuraminyl-2,3-beta-D-galactoside alpha-2,8-N-acetylneuraminyltransferase (EC 2.4.99.8), encoded by 1256205_._3_._peg_._1614.
- H2O + GM1 <=> Galactose + GM2 in the cytosol. D-Galactosyl-N-acetyl-D-galactosaminyl-(N-acetylneuraminyl)-D- galactosyl-D-glucosylceramide galactohydrolase (EC 3.2.1.23), encoded by 1256205_._3_._peg_._761.

Benzoate degradation
- H+ + 4-Carboxymuconolactone => CO2 + 3-oxoadipate-enol-lactone in the cytosol. 4-Carboxymuconolactone carboxy-lyase (EC 4.1.1.44), encoded by 1256205_._3_._peg_._1389 or 1256205_._3_._peg_._1390.
- H2O + NAD + CO2 + Quinol => NADH + O2 + 2 H+ + 4-Hydroxybenzoate in the cytosol. 4-hydroxybenzoate,NADH:oxygen oxidoreductase (1-hydroxylating, decarboxylating) (EC 1.14.13.64), no gene assigned.

long-chain fatty acid activation
- ATP + CoA + ocdca => PPi + AMP + H+ + strcoa in the cytosol. acyl-coenzyme A ligase (EC 6.2.1.3), encoded by 1256205_._3_._peg_._547.
- ATP + CoA + Myristic acid => PPi + AMP + H+ + Myristoyl-CoA in the cytosol. acyl-coenzyme A ligase (EC 6.2.1.3), encoded by 1256205_._3_._peg_._547.

vicianin bioactivation
- Mandelonitrile + Vicianose <=> H2O + (R)-Vicianin in the cytosol. rxn02604 (EC 3.2.1.119), encoded by 1256205_._3_._peg_._898.

L-lysine biosynthesis V
- NADPH + H+ + N2-Acetyl-L-aminoadipyl-delta-phosphate => NADP + Phosphate + N2-Acetyl-L-aminoadipate semialdehyde in the cytosol. rxn04658 (EC 1.2.1.-), encoded by 1256205_._3_._peg_._425.

superpathway of cytosolic glycolysis (plants), pyruvate dehydrogenase and TCA cycle
- NAD + CoA + 2-Oxoglutarate <=> NADH + CO2 + Succinyl-CoA in the cytosol. 2-Oxoglutarate dehydrogenase complex (EC 1.2.1.M9, 1.2.4.2, 1.8.1.4), encoded by 1256205_._3_._peg_._56.

Drug metabolism - other enzymes
- PRPP + 5-FU <=> PPi + 5-Fluorouridine monophosphate in the cytosol. 5-fluorouridine monophosphate:diphosphate phospho-alpha-D-ribosyl-transferase (EC 2.4.2.10), encoded by 1256205_._3_._peg_._1534.
- H2O + H+ + 5'-Deoxy-5-fluorocytidine <=> NH3 + Doxifluridine in the cytosol. 5'-deoxy-5-fluorocytidine aminohydrolase (EC 3.5.4.5), encoded by 1256205_._3_._peg_._1617.

C5-Branched dibasic acid metabolism
- CO2 + 2-Oxobutyrate <=> H+ + Methyloxaloacetate in the cytosol. methyloxaloacetate carboxy-lyase (2-oxobutanoate-forming) (EC 4.1.1.3), encoded by 1256205_._3_._peg_._1564 or 1256205_._3_._peg_._1565.

Tyrosine metabolism
- O2 + 2 p-hydroxyphenylpyruvate <=> 2 CO2 + 2 4-Hydroxyphenylacetate in the cytosol. 4-Hydroxyphenylpyruvate:oxygen oxidoreductase (decarboxylating) (EC 1.2.3.13), encoded by 1256205_._3_._peg_._1167 or 1256205_._3_._peg_._969.
- NAD + 3,4-Dihydroxyphenylethyleneglycol <=> NADH + H+ + 3,4-Dihydroxymandelaldehyde in the cytosol. 3,4-Dihydroxyphenylethyleneglycol:NAD+ oxidoreductase (EC 1.1.1.1), encoded by 1256205_._3_._peg_._1203 or 1256205_._3_._peg_._1245 or 1256205_._3_._peg_._2077.

sedoheptulose bisphosphate bypass
- ATP + Sedoheptulose7-phosphate <=> ADP + H+ + Sedoheptulose 1,7-bisphosphate in the cytosol. ATP:Sedoheptulose 7-phosphate 1-phosphotransferase (EC 2.7.1.11), encoded by 1256205_._3_._peg_._2685 or 1256205_._3_._peg_._1398.

Polyketide sugar unit biosynthesis
- dTDP-4-amino-4,6-dideoxy-D-glucose <=> NH3 + dTDP-3-oxo-4,6-dideoxy-D-glucose in the cytosol. dTDP-4-amino-4,6-dideoxy-D-glucose ammonia-lyase(dTDP-3-oxo-4,6-dideoxy-D-glucose-forming) (EC 4.3.1.-), encoded by 1256205_._3_._peg_._2848.

pentose phosphate pathway (oxidative branch) I
- NADP + D-glucose-6-phosphate <=> NADPH + H+ + 6-phospho-D-glucono-1-5-lactone in the cytosol. D-glucose-6-phosphate:NADP+ 1-oxidoreductase (EC 1.1.1.363, 1.1.1.49), encoded by 1256205_._3_._peg_._2079.

2'-deoxymugineic acid phytosiderophore biosynthesis
- 3 S-Adenosyl-L-methionine <=> 4 H+ + 3 5-Methylthioadenosine + Nicotianamine in the cytosol. S-adenosyl-L-methionine:S-adenosyl-L-methionine 3-amino-3-carboxypropyltransferase (EC 2.5.1.43), encoded by 1256205_._3_._peg_._10.

superpathway of pentose and pentitol degradation
- D-Arabinonate <=> H2O + 2-Dehydro-3-deoxy-D-xylonate in the cytosol. D-Arabinonate hydro-lyase (EC 4.2.1.5), encoded by 1256205_._3_._peg_._70.

enterobacterial common antigen biosynthesis
- UDP-N-acetylglucosamine + Undecaprenylphosphate => UMP + Undecaprenyl diphospho N-acetyl-glucosamine in the cytosol. UDP-N-acetyl-D-glucosamine:undecaprenyl-phosphate N-acetyl-D-glucosamine phosphotransferase (EC 2.7.8.33), no gene assigned.

superpathway of chorismate metabolism
- 1-4-Dihydroxy-2-naphthoate + Farnesylfarnesylgeraniol => CO2 + PPi + 2-Demethylmenaquinol 8 in the cytosol. 1,4-dihydroxy-2-naphthoate octaprenyltransferase (EC 2.5.1.74), no gene assigned.
- S-Adenosyl-L-methionine + 2-Demethylmenaquinol 8 => S-Adenosyl-homocysteine + H+ + Menaquinol 8 in the cytosol. S-adenosylmethione:2-demthylmenaquinole methyltransferase (menaquinone 8) (EC 2.1.1.163), no gene assigned.

poly(ribitol phosphate) wall teichoic acid biosynthesis I (B. subtilis)
- UDP-N-acetyl-D-mannosamine + Undecaprenyl diphospho N-acetyl-glucosamine => UDP + N-Acetyl-beta-D-mannosaminyl-1,4-N-acetyl-D- glucosaminyldiphosphoundecaprenol in the cytosol. UDP-N-acetyl-D-mannosamine:N-acetyl-beta-D-glucosaminyldiphosphoundecaprenol beta-1,4-N-acetylmannosaminyltransferase (EC 2.4.1.187), no gene assigned.